One subsystem of Burkholderia.gladioli_6_model (LanCong07/maize), a genome-scale metabolic model of Burkholderia gladioli: 5 reactions and 2 genes.
The model file names no subsystems; reactions are grouped by the subsystem or pathway that their identifiers have in BiGG, VMH, KEGG or MetaCyc, so a group may be only a fragment of its pathway.

- 2 ATP + L-Glutamine + H2O + Bicarbonate -> 2 ADP + Carbamoyl phosphate + L-Glutamate + 2 H+ + Phosphate in the cytosol. Carbamoyl-phosphate synthase (glutamine-hydrolysing) (EC 6.3.5.5), encoded by bin2_fa_51. Rhea 18633, 18634; KEGG R00575; MetaNetX MNXR96485.
- 2-Oxoglutarate + Ornithine <-> L-Glutamate 5-semialdehyde + L-Glutamate in the cytosol. Ornithine transaminase (EC 2.6.1.13), no gene assigned. Rhea 25160, 25161; KEGG R00667; MetaNetX MNXR102220.
- FAD + L-Proline -> 1-Pyrroline-5-carboxylate + FADH2 + H+ in the cytosol. Proline dehydrogenase (EC 1.5.-.-, 1.5.99.8), encoded by bin2_fa_77. Rhea 26124, 26125; KEGG R10507; MetaNetX MNXR103187.
- 1-Pyrroline-5-carboxylate + 2 H2O + NAD+ -> L-Glutamate + H+ + NADH in the cytosol. 1-pyrroline-5-carboxylate dehydrogenase (EC 1.2.1.88, 1.5.1.12), encoded by bin2_fa_77. Rhea 16417, 16418; KEGG R00707; MetaNetX MNXR102301.
- L-Proline + Ubiquinone-8 -> 1-Pyrroline-5-carboxylate + H+ + Ubiquinol-8 in the cytosol. Proline dehydrogenase (q8), encoded by bin2_fa_77.

Subsystem: Arginine and proline metabolism